One subsystem of salmonella_gem (brianjamesschmidt/gim3e), a genome-scale metabolic model of Salmonella enterica subsp. enterica serovar Typhimurium str. LT2: 6 reactions and 7 genes.

1. formyltetrahydrofolate deformylase, EC 3.5.1.10
   10-Formyltetrahydrofolate + H2O -> 5-6-7-8-Tetrahydrofolate + H + Formate  (cytoplasm)
   Genes: purU

2. Glycine Cleavage System, EC 1.4.4.2, 1.8.1.4, 2.1.2.10
   5-6-7-8-Tetrahydrofolate + Glycine + Nicotinamide-adenine-dinucleotide -> Nicotinamide-adenine-dinucleotide--reduced + 5-10-Methylenetetrahydrofolate + CO2 + Ammonium  (cytoplasm)
   Genes: gcvH and gcvP and gcvT and lpdA

3. methylenetetrahydrofolate dehydrogenase NADP, EC 1.5.1.5
   5-10-Methylenetetrahydrofolate + Nicotinamide-adenine-dinucleotide-phosphate <-> Nicotinamide-adenine-dinucleotide-phosphate--reduced + 5-10-Methenyltetrahydrofolate  (cytoplasm)
   Genes: folD

4. methenyltetrahydrofolate cyclohydrolase, EC 1.5.1.15, 3.5.4.9
   H2O + 5-10-Methenyltetrahydrofolate <-> 10-Formyltetrahydrofolate + H  (cytoplasm)
   Genes: folD

5. 5 10 methylenetetrahydrofolate reductase NADH, EC 1.5.1.20
   Nicotinamide-adenine-dinucleotide--reduced + 2 H + 5-10-Methylenetetrahydrofolate -> Nicotinamide-adenine-dinucleotide + 5-Methyltetrahydrofolate  (cytoplasm)
   Genes: metF

6. Glycolaldehyde dehydrogenase, EC 1.2.1.21
   Glycolaldehyde + H2O + Nicotinamide-adenine-dinucleotide -> Glycolate + Nicotinamide-adenine-dinucleotide--reduced + 2 H  (cytoplasm)

Subsystem: Folate Metabolism